Aminosugar metabolism in Gordonia terrae C 6
Subsystem of AGORA2 Gordonia terrae C 6, a genome-scale metabolic model of Gordonia terrae C 6, version 2.01. It holds 9 reactions and 10 genes.
Reactions are grouped by the subsystem they have in other AGORA2 strains.

- N,N-diacetylchitobiose + H2O <-> 2 N-acetyl-D-glucosamine in the cytoplasm. Hexosaminidase (EC 3.2.1.52), encoded by g.31992.CDS.2328. MetaNetX MNXR5635.
- N-acetyl-D-mannosamine 6-phosphate(2-) <-> N-acetyl-D-glucosamine 6-phosphate(2-) in the cytoplasm. N-acetylmannosamine 6-phosphate epimerase (EC 5.1.3.9), encoded by g.31992.CDS.3949 or g.31992.CDS.1345 or g.31992.CDS.2. MetaNetX MNXR81674.
- D-Fructose 6-phosphate + L-glutamine -> D-Glucosamine 6-phosphate + L-glutamate in the cytoplasm. Glutamine-Fructose-6-Phosphate Transaminase (EC 2.6.1.16), encoded by 1316928.3.1409.peg. MetaNetX MNXR100107.
- N-Acetyl-D-glucosamine 1-phosphate + H+ + UTP -> Diphosphate + UDP-N-acetyl-alpha-D-glucosamine(2-) in the cytoplasm. UDP-N-Acetylglucosamine Diphosphorylase (EC 2.7.7.23), encoded by 1316928.3.3947_5_4.peg. MetaNetX MNXR105033.
- UDP-N-acetyl-alpha-D-glucosamine(2-) <-> UDP-N-acetyl-D-mannosamine in the cytoplasm. UDP-N-acetylglucosamine 2-epimerase (EC 5.1.3.14), no gene assigned. MetaNetX MNXR55976.
- UDP-N-acetyl-D-mannosamine + Undecaprenyl diphospho N-acetyl-glucosamine <-> N-Acetyl-beta-D-mannosaminyl-1,4-N-acetyl-D- glucosaminyldiphosphoundecaprenol + H+ + UDP in the cytoplasm. beta-1,4-N-acetylmannosaminyltransferase (EC 2.4.1.187), no gene assigned. MetaNetX MNXR71097.
- UDP-N-acetyl-alpha-D-glucosamine(2-) <-> UDP-N-acetyl-D-galactosamine(2-) in the cytoplasm. UDP-N-Acetylglucosamine 4-Epimerase (EC 5.1.3.7), encoded by g.31992.CDS.4269 or g.31992.CDS.1543. MetaNetX MNXR55978.
- Phosphoenolpyruvate + UDP-N-acetyl-alpha-D-glucosamine(2-) <-> phosphate + UDP-N-acetyl-3-O-(1-carboxyvinyl)-D-glucosamine in the cytoplasm. UDP-N-acetylglucosamine 1-carboxyvinyltransferase (EC 2.5.1.7), encoded by g.31992.CDS.2363. MetaNetX MNXR55980.
- UDP-D-galactose(2-) -> UDP-D-galacto-1,4-furanose in the cytoplasm. UDPgalactopyranose mutase (EC 5.4.99.9), encoded by g.31992.CDS.4355. MetaNetX MNXR55999.

Genes: g.31992.CDS.2328, g.31992.CDS.3949, g.31992.CDS.1345, g.31992.CDS.2, 1316928.3.1409.peg, g.31992.CDS.4269, g.31992.CDS.1543, g.31992.CDS.2363, 1316928.3.3947_5_4.peg, g.31992.CDS.4355